A KEGG organism pathway
Organism: Rhizobium sp. WYJ-E13 (Prokaryotes > Bacteria > Alphaproteobacteria > Rhizobium)
The steps and any description are KEGG's general ones. This genome's genes are matched to them by orthology.

[Reactions]
  trans-Cinnamate => cis-3-(3-Carboxyethenyl)-3,5-cyclohexadiene-1,2-diol. trans-Cinnamate + Oxygen + NADH + H+ <=> cis-3-(3-Carboxyethenyl)-3,5-cyclohexadiene-1,2-diol + NAD+ (R06783, EC 1.14.12.19). Catalysed by 3-phenylpropionate/trans-cinnamate dioxygenase ferredoxin reductase component: KQ933_04170.
  5-Carboxy-2-pentenoyl-CoA => (3S)-3-Hydroxyadipyl-CoA. 5-Carboxy-2-pentenoyl-CoA + H2O <=> (3S)-3-Hydroxyadipyl-CoA (R06942, EC 4.2.1.17). Catalysed by enoyl-CoA hydratase: KQ933_21530.
  (3S)-3-Hydroxyadipyl-CoA => 3-Oxoadipyl-CoA. (3S)-3-Hydroxyadipyl-CoA + NAD+ <=> 3-Oxoadipyl-CoA + NADH + H+ (R06941, EC 1.1.1.157). Catalysed by 3-hydroxybutyryl-CoA dehydrogenase: KQ933_17820.
  Phenylpropanoate => cis-3-(Carboxy-ethyl)-3,5-cyclo-hexadiene-1,2-diol. Phenylpropanoate + Oxygen + NADH + H+ <=> cis-3-(Carboxy-ethyl)-3,5-cyclo-hexadiene-1,2-diol + NAD+ (R06782, EC 1.14.12.19). Catalysed by 3-phenylpropionate/trans-cinnamate dioxygenase ferredoxin reductase component: KQ933_04170.
  Phenylpyruvate <=> L-Phenylalanine. L-Phenylalanine + 2-Oxoglutarate <=> Phenylpyruvate + L-Glutamate (R00694, EC 2.6.1.1, 2.6.1.9). Catalysed by aspartate aminotransferase: KQ933_13405; histidinol-phosphate aminotransferase: KQ933_04105, hisC (KQ933_08020), hisC (KQ933_17905).
  Phenylpyruvate => 2-Hydroxyphenylacetate. Phenylpyruvate + Oxygen <=> 2-Hydroxyphenylacetate + CO2 (R01372, EC 1.13.11.27). Catalysed by 4-hydroxyphenylpyruvate dioxygenase: hppD (KQ933_24010).
  D-Phenylalanine <=> Phenylpyruvate. D-Phenylalanine + 2-Oxoglutarate <=> Phenylpyruvate + D-Glutamate (R01582, EC 2.6.1.21). Catalysed by D-alanine transaminase: KQ933_06875.
  2-Phenylacetamide => Phenylacetic acid. 2-Phenylacetamide + H2O <=> Phenylacetic acid + Ammonia (R02540, EC 3.5.1.4). Catalysed by amidase: KQ933_30130.
  L-Phenylalanine => N-Acetyl-L-phenylalanine. Acetyl-CoA + L-Phenylalanine <=> CoA + N-Acetyl-L-phenylalanine (R00693, EC 2.3.1.53). Catalysed by L-phenylalanine/L-methionine N-acetyltransferase: KQ933_12595.
  L-Phenylalanine => 2-Phenylacetamide. L-Phenylalanine + Oxygen <=> 2-Phenylacetamide + CO2 (R00698, EC 1.11.1.21). Catalysed by catalase-peroxidase: katG (KQ933_26800).
  Phenethylamine <=> Phenylacetaldehyde. Phenethylamine + Oxygen + H2O <=> Phenylacetaldehyde + Ammonia + Hydrogen peroxide (R02613, EC 1.4.3.21, 1.4.3.4). Catalysed by monoamine oxidase: KQ933_22900; primary-amine oxidase: KQ933_22890.
  L-Phenylalanine => L-Tyrosine. Tetrahydrobiopterin + L-Phenylalanine + Oxygen <=> Dihydrobiopterin + L-Tyrosine + H2O (R01795, EC 1.14.16.1). Catalysed by phenylalanine-4-hydroxylase: KQ933_23995.

This pathway is Phenylalanine metabolism - Rhizobium sp. WYJ-E13.
KEGG pathway rhiw00360
Class: Metabolism > Amino acid metabolism
